Path2Models BMID000000142510: Fatty acid elongation
Organism: Simiduia agarivorans (strain DSM 21679 / JCM 13881 / BCRC 17597 / SA1)
14 reactions and 13 genes.
The model assigns no subsystems; reactions are grouped by the KEGG pathway of their KEGG reaction, so a group may be only a fragment of its pathway. Arrows are two-way because the pipeline did not curate directions.

reaction | equation | compartment | EC | gene rule | PMID
butanoyl-CoA:acetyl-CoA C-butanoyltransferase | CoA + 3-oxohexanoyl-CoA <-> acetyl-CoA(4-) + butanoyl-CoA | intracellular | 2.3.1.155, 2.3.1.16, 2.3.1.9 | M5M_08505 or M5M_08510 or M5M_15125 or M5M_17725 or M5M_19170 | -
(S)-hydroxyhexanoyl-CoA:NAD+ oxidoreductase | H(+) + NADH(2-) + 3-oxohexanoyl-CoA <-> (S)-3-hydroxyhexanoyl-CoA + NAD(+) | intracellular | 1.1.1.211, 1.1.1.35 | M5M_01685 or M5M_08495 or M5M_18535 | -
(S)-Hydroxyhexanoyl-CoA hydro-lyase | H2O + trans-hex-2-enoyl-CoA <-> (S)-3-hydroxyhexanoyl-CoA | intracellular | 4.2.1.-, 4.2.1.17, 4.2.1.74 | M5M_01685 or M5M_04885 or M5M_08495 or M5M_18535 | -
(S)-hydroxyoctanoyl-CoA:NAD+ oxidoreductase | H(+) + NADH(2-) + 3-oxooctanoyl-CoA <-> (S)-3-hydroxyoctanoyl-CoA + NAD(+) | intracellular | 1.1.1.211, 1.1.1.35 | M5M_01685 or M5M_08495 or M5M_18535 | -
(S)-Hydroxyoctanoyl-CoA hydro-lyase | H2O + trans-oct-2-enoyl-CoA <-> (S)-3-hydroxyoctanoyl-CoA | intracellular | 4.2.1.17, 4.2.1.74 | M5M_01685 or M5M_04885 or M5M_08495 or M5M_18535 | -
(S)-hydroxydecanoyl-CoA:NAD+ oxidoreductase | H(+) + NADH(2-) + 3-oxodecanoyl-CoA <-> (S)-3-hydroxydecanoyl-CoA + NAD(+) | intracellular | 1.1.1.211, 1.1.1.35 | M5M_01685 or M5M_08495 or M5M_18535 | -
(S)-Hydroxydecanoyl-CoA hydro-lyase | H2O + trans-dec-2-enoyl-CoA <-> (S)-3-hydroxydecanoyl-CoA | intracellular | 4.2.1.17, 4.2.1.74 | M5M_01685 or M5M_04885 or M5M_08495 or M5M_18535 | -
(S)-3-hydroxydodecanoyl-CoA:NAD+ oxidoreductase | H(+) + NADH(2-) + 3-oxolauroyl-CoA <-> (S)-3-hydroxylauroyl-CoA + NAD(+) | intracellular | 1.1.1.211, 1.1.1.35 | M5M_01685 or M5M_08495 or M5M_18535 | -
(S)-3-Hydroxydodecanoyl-CoA hydro-lyase | H2O + trans-dodec-2-enoyl-CoA(4-) <-> (S)-3-hydroxylauroyl-CoA | intracellular | 4.2.1.17, 4.2.1.74 | M5M_01685 or M5M_04885 or M5M_08495 or M5M_18535 | -
(S)-3-Hydroxytetradecanoyl-CoA:NAD+ oxidoreductase | H(+) + NADH(2-) + 3-oxotetradecanoyl-CoA <-> (S)-3-hydroxytetradecanoyl-CoA + NAD(+) | intracellular | 1.1.1.211, 1.1.1.35 | M5M_01685 or M5M_08495 or M5M_18535 | -
(S)-3-Hydroxytetradecanoyl-CoA hydro-lyase | H2O + trans-tetradec-2-enoyl-CoA <-> (S)-3-hydroxytetradecanoyl-CoA | intracellular | 4.2.1.17, 4.2.1.74 | M5M_01685 or M5M_04885 or M5M_08495 or M5M_18535 | -
(S)-3-Hydroxyhexadecanoyl-CoA:NAD+ oxidoreductase | H(+) + NADH(2-) + 3-oxopalmitoyl-CoA(4-) <-> NAD(+) + (S)-3-hydroxypalmitoyl-CoA | intracellular | 1.1.1.211, 1.1.1.35 | M5M_01685 or M5M_08495 or M5M_18535 | -
(S)-3-Hydroxyhexadecanoyl-CoA hydro-lyase | H2O + (E)-hexadec-2-enoyl-CoA <-> (S)-3-hydroxypalmitoyl-CoA | intracellular | 4.2.1.17, 4.2.1.74 | M5M_01685 or M5M_04885 or M5M_08495 or M5M_18535 | -
Palmitoyl-CoA hydrolase | H2O + palmitoyl-CoA <-> H(+) + palmitate + CoA | intracellular | 3.1.2.2, 3.1.2.22 | M5M_12605 or M5M_02010 or M5M_03430 or M5M_00370 | -